One subsystem of Bifidobacterium longum longum CCUG 52486 (cgj-tang/MAMBO_MCMC_run), a genome-scale metabolic model of Bifidobacterium longum: 4 reactions and 6 genes.
The model file names no subsystems; reactions are grouped by the subsystem or pathway that their identifiers have in BiGG, VMH, KEGG or MetaCyc, so a group may be only a fragment of its pathway.

1. aspartate kinase, irreversible
   L-aspartate(1-) + ATP → 4-Phospho-L-aspartate + ADP  (cytosol)
   Genes: 537937.5.peg.333 or (537937.5.peg.487 and 537937.5.peg.488)

2. homoserine dehydrogenase (NADH), EC 1.1.1.3
   L-homoserine + NAD+ ⇌ L-Aspartate 4-semialdehyde + H+ + NADH  (cytosol)
   Genes: 537937.5.peg.1855

3. 3-Phospho-D-glycerateNAD+ 2-oxidoreductase, EC 1.1.1.95
   3-Phospho-D-glycerate + NAD+ ⇌ 3-phosphonatooxypyruvate(3-) + H+ + NADH  (cytosol)
   Genes: 537937.5.peg.1357

4. Threonine Aldolase, EC 4.1.2.5
   L-threonine ⇌ acetaldehyde + Glycine  (cytosol)
   Genes: 537937.5.peg.86

Subsystem: Glycine, serine, alanine, and threonine metabolism